Chloroalkane and chloroalkene degradation in an organism or community that the file does not name
Subsystem of cottewii_gcf (tomstoten/bionetwork_project), a genome-scale metabolic model of an organism or community that the file does not name. It holds 4 reactions.
The model file names no subsystems; reactions are grouped by the subsystem or pathway that their identifiers have in BiGG, VMH, KEGG or MetaCyc, so a group may be only a fragment of its pathway.

1. R09141 (rxn16003_c), EC 1.14.13.-
   TCE + NADH + O2 + H+ → TCE epoxide + H2O + NAD  (cytosol)

2. R09144 (rxn16006_c)
   TCE epoxide → Glyoxalate  (cytosol)

3. trichloroethene,NADH:oxygen oxidoreductase (formate-forming) (rxn39930_c)
   2 H2O + NADH + O2 + TCE ⇌ NAD + 2 Formate + 4 H+ + 3 Cl-  (cytosol)

4. R09158 (rxn16020_c)
   Trichloroacetate → CO2  (cytosol)